Fatty Acid Degradation in an organism or community that the file does not name
Subsystem of R. opacus model B (LBLQMM/RhodococcusGSM), a genome-scale metabolic model of an organism or community that the file does not name. It holds 4 reactions and 9 genes.
The model file names no subsystems; reactions are grouped by the subsystem or pathway that their identifiers have in BiGG, VMH, KEGG or MetaCyc, so a group may be only a fragment of its pathway.

- Crotonoyl-CoA + H+ + NADH => Butanoyl-CoA + NAD+ in the cytosol. Acyl-CoA dehydrogenase (butanoyl-CoA) (EC 1.3.1.44, 1.3.1.9, 1.3.99.2), encoded by WP_005239548.1 or WP_005243899.1 or WP_005250612.1 or WP_005250947.1.
- H+ + Trans-Hex-2-enoyl-CoA + NADH => Hexanoyl-CoA (n-C6:0CoA) + NAD+ in the cytosol. Acyl-CoA dehydrogenase (hexanoyl-CoA) (EC 1.3.1.44), encoded by WP_005243899.1 or WP_005250612.1 or WP_005250947.1.
- ATP + CoA + Tetradecanoate (n-C14:0) => AMP + Diphosphate + Tetradecanoyl-CoA (n-C14:0CoA) in the cytosol. Fatty acid  CoA ligase  tetradecanoate, encoded by WP_005237951.1 or WP_005241881.1 or WP_005243608.1 or WP_025432223.1 or WP_050983268.1.
- ATP + CoA + Octadecanoate (n-C18:0) => AMP + Diphosphate + Stearyl CoA n C180CoA in the cytosol. Fatty acid  CoA ligase  octadecanoate (EC 6.2.1.3), encoded by WP_005237951.1 or WP_005243608.1 or WP_025432223.1.